A KEGG organism pathway
Organism: Synechococcus elongatus PCC6301 (Prokaryotes > Bacteria > Cyanobacteriota > Synechococcus)
Genes are placed on KEGG's reference pathway by orthology. The organism may not use every step.

[Interactions and regulation (reference wiring, genes placed by orthology)]
* ampC inhibits beta-Lactam antibiotics.
* beta-Lactam antibiotics inhibits pbpA, syc0943_d [mrdA], syc1037_d [ftsI] and the complex of acrF/syc2225_d [acrB] + syc1736_c [acrA]/syc2224_d [acrA].

[Genes]
* ampC (syc0060_d): beta-lactamase [K17836; EC 3.5.2.6]
* syc1736_c: hypothetical protein [K03585]
* syc2224_d: hypothetical protein [K03585]
* acrF (syc1735_c): RND multidrug efflux transporter [K18138]
* syc2225_d: probable cation efflux system protein [K18138]
* pbpA (syc0752_c): penicillin binding protein 1A [K05366; EC 2.4.99.28, 3.4.16.4]
* syc0943_d: penicillin-binding protein [K05515; EC 3.4.16.4]
* syc1037_d: penicillin-binding protein [K03587; EC 3.4.16.4]

This pathway is beta-Lactam resistance - Synechococcus elongatus PCC6301.
KEGG pathway syc01501
Class: Human Diseases > Drug resistance: antimicrobial
